One subsystem of AGORA2 Staphylococcus aureus M0334, a genome-scale metabolic model of Staphylococcus aureus M0334, version 2.01: 4 reactions and 5 genes.

1. 8-amino-7-oxononanoate synthase, EC 2.3.1.47
   L-alanine + H+ + Pimeloyl-CoA <=> 8-Amino-7-oxononanoate + CO2 + CoA  (cytosol)

2. adenosylmethionine-8-amino-7-oxononanoate transaminase, EC 2.6.1.62
   8-Amino-7-oxononanoate + S-Adenosyl-L-methionine <=> S-Adenosyl-4-methylthio-2-oxobutanoate + 7,8-Diaminononanoate  (cytosol)
   Genes: 1158522.3.491.peg

3. biotin-carboxyl-carrier-protein:carbon-dioxide ligase (ADP-forming)
   Holocarboxylase (biotin covalent bound to Lys residue of apoC) + ATP + Bicarbonate => ADP + Carboxybiotin-carboxyl-carrier protein + H+ + phosphate  (cytosol)
   Genes: UGS_RS15140 and UGS_RS15765 and UGS_RS15760 and unknown gene

4. Biotin synthase, EC 2.8.1.6
   S-Adenosyl-L-methionine + Dethiobiotin + Sulfur => Biotin + 5-Deoxyadenosine + H+ + L-methionine  (cytosol)
   Genes: 1158522.3.490.peg

Subsystem: Biotin metabolism